1080_or_mb1_mdr_rdr_dp_mb2_lib_bz_fix (JorgeAEP/JorgeEspejel_MasterThesis): Amino Acid Metabolism
Organism: an organism or community that the file does not name
15 reactions and 6 genes.
The model file names no subsystems; reactions are grouped by the subsystem or pathway that their identifiers have in BiGG, VMH, KEGG or MetaCyc, so a group may be only a fragment of its pathway.

1. Aminopeptidase
   Gly asn L + H2O <=> L-Asparagine + Glycine  (cytosol)
   Genes: NOCFIE_00519

2. Aminopeptidase
   Gly asp L + H2O <=> L-Aspartate + Glycine  (cytosol)
   Genes: NOCFIE_00519

3. Aminopeptidase
   Ala L asp L + H2O <=> L-Alanine + L-Aspartate  (cytosol)
   Genes: NOCFIE_00519

4. Aminopeptidase
   H+ + H2O + Met L ala L C8H16N2O3S <=> L-Alanine + L-Methionine  (cytosol)
   Genes: NOCFIE_00519

5. Aminopeptidase
   Ala L glu L + H2O <=> L-Alanine + L-Glutamate  (cytosol)
   Genes: NOCFIE_00519

6. Aminopeptidase
   Gly glu L + H2O <=> L-Glutamate + Glycine  (cytosol)
   Genes: NOCFIE_00519

7. Ornithine transacetylase, EC 2.3.1.35
   N2-Acetyl-L-ornithine + L-Glutamate <=> N-Acetyl-L-glutamate + Ornithine  (cytosol)
   Genes: NOCFIE_02469

8. L-Aspartate 2-oxoglutarate aminotransferase
   L-Arogenate + Oxaloacetate <=> L-Aspartate + Prephenate + H+  (cytosol)
   Genes: NOCFIE_03817

9. Aminopeptidase
   H2O + Gly pro L C7H12N2O3 => Glycine + H+ + L-Proline  (cytosol)
   Genes: NOCFIE_00519

10. Aminopeptidase
   H2O + Proline-histidine-glutamine tripeptide => L-Glutamate + L-Histidine + L-Proline  (cytosol)
   Genes: NOCFIE_00519

11. Aminopeptidase
   H2O + Serine-glutamine-glycine tripeptide => L-Glutamate + Glycine + L-Serine  (cytosol)
   Genes: NOCFIE_00519

12. Carboxyspermidine dehydrogenase, EC 1.5.1.43
   L-Aspartate 4-semialdehyde + H+ + NADPH + Putrescine => Carboxyspermidine + H2O + NADP+  (cytosol)
   Genes: NOCFIE_03726

13. Carboxynorspermidine decarboxylase, EC 4.1.1.96
   Carboxyspermidine + H+ => CO2 + Spermidine  (cytosol)
   Genes: NOCFIE_03725

14. PUTA3, EC 1.2.1.88, 1.5.1.12
   L-Glutamate 5-semialdehyde + H2O + NAD+ => L-Glutamate + 2 H+ + NADH  (cytosol)
   Genes: NOCFIE_00527

15. Phosphoserine:homoserine phosphotransferase
   L-Homoserine + O-Phospho-L-serine => O-Phospho-L-homoserine + L-Serine  (cytosol)

Genes: NOCFIE_00519, NOCFIE_03725, NOCFIE_03726, NOCFIE_03817, NOCFIE_02469, NOCFIE_00527